Model Exported from COBRA Toolbox (emilpaulitz/PCM): MetaCyc:purine deoxyribonucleosides salvage
Organism: an organism or community that the file does not name
4 reactions and 4 genes.

reaction | equation | compartment | EC | gene rule | PMID
R01137: ATP:dADP phosphotransferase | Adenosine 5-triphosphate + dADP + 0.00284732 prot_G01480 => Adenosine 5-diphosphate + dATP | chloroplast | 2.7.4.6 | ATYo_0_5G61860 | -
R01857_EXP_1: ATP:dGDP phosphotransferase | Adenosine 5-triphosphate + H+, proton + dGDP + 0.00342846 prot_O49203 => Adenosine 5-diphosphate + dGTP | chloroplast | 2.7.4.6 | At4g11010 | -
R01857_EXP_2: ATP:dGDP phosphotransferase | Adenosine 5-triphosphate + H+, proton + dGDP + 0.00343365 prot_Q8LAH8 => Adenosine 5-diphosphate + dGTP | chloroplast | 2.7.4.6 | At4g23900 | -
R01857_EXP_3: ATP:dGDP phosphotransferase | Adenosine 5-triphosphate + H+, proton + dGDP + 0.00340394 prot_O64903 => Adenosine 5-diphosphate + dGTP | chloroplast | 2.7.4.6 | At5g63310 | -